One subsystem of 1196191.3 (emmamglass/PATHGENN), a genome-scale metabolic model of Listeria monocytogenes serotype 1/2a str. 10-1321: 8 reactions and 18 genes.
The model file names no subsystems; reactions are grouped by the subsystem or pathway that their identifiers have in BiGG, VMH, KEGG or MetaCyc, so a group may be only a fragment of its pathway.
Identifiers like rhs:A3Q41_00942 are KEGG genes, often of other species, which seem to stand in for this genome's matching genes.

- Triglyceride + H2O <=> 1,2-Diacyl-sn-glycerol + Fatty acid + H+ in the cytosol. Triacylglycerol acylhydrolase (EC 3.1.1.3), encoded by rhs:A3Q41_00942.
- Diglucosyl-diacylglycerol + Phosphatidylglycerol <=> Glycerophosphoglycoglycerolipid + 1,2-Diacyl-sn-glycerol in the cytosol. Phosphatidylglycerol:Membrane-Derived-Oligosaccharide-D-Glucose Glycerophosphotransferase (EC 2.7.8.20), encoded by orn:DV701_17895 or lmo:lmo0927 or coh:EAV92_22245.
- ATP + 1,2-Diacyl-sn-glycerol <=> 1,2-diacyl-sn-glycerol 3-phosphate + ADP + H+ in the cytosol. ATP:1,2-diacylglycerol 3-phosphotransferase (EC 2.7.1.107), encoded by bmur:ABE28_001040 or lmo:lmo1753 or apr:Apre_0330 or bcy:Bcer98_0300.
- H2O + 1,2-Diacyl-sn-glycerol <=> Carboxylic acid + H+ + Glyceride in the cytosol. Diacylglycerol Acylhydrolase (EC 3.1.1.3, 3.1.1.79), encoded by rhs:A3Q41_00942.
- Glyceride + H2O <=> Carboxylic acid + H+ + Glycerol in the cytosol. Monoacylglycerol Acylhydrolase (EC 3.1.1.23, 3.1.1.79), encoded by thb:N186_08475 or rhs:A3Q41_01757 or ttz:FHG85_12130 or nwa:Nwat_1245 or spik:EXU85_12640.
- Glycerol + NAD <=> Glycerone + NADH + H+ in the cytosol. Glycerol:Nad+ 2-Oxidoreductase (EC 1.1.1.6), encoded by lmo:lmo0344 or tfr:BR63_18785.
- ATP + Glycerol <=> ADP + H+ + Glycerol-3-phosphate in the cytosol. ATP:glycerol 3-phosphotransferase (EC 2.7.1.30), encoded by lmn:LM5578_1116 or lmo:lmo1538.
- UDP-glucose + 1,2-Diacyl-sn-glycerol <=> Glcbeta1->3acyl2Gro + UDP in the cytosol. UDPglucose:1,2-diacylglycerol 3-D-glucosyltransferase (EC 2.4.1.157, 2.4.1.336), encoded by gob:Gobs_4704.

Genes: lmo:lmo0344, tfr:BR63_18785, bmur:ABE28_001040, lmo:lmo1753, apr:Apre_0330, bcy:Bcer98_0300, thb:N186_08475, rhs:A3Q41_01757, ttz:FHG85_12130, nwa:Nwat_1245, spik:EXU85_12640, lmn:LM5578_1116, lmo:lmo1538, rhs:A3Q41_00942, orn:DV701_17895, lmo:lmo0927, coh:EAV92_22245, gob:Gobs_4704

Subsystem: Glycerolipid metabolism